AGORA2 Enterococcus faecium EnGen0312: Glutamate metabolism
Organism: Enterococcus faecium EnGen0312
7 reactions and 10 genes.

reaction | equation | compartment | EC | gene rule | PMID
D-Glutamate hydro-lyase (cyclizing) | D-Glutamate ⇌ 5-Oxo-D-proline + H2O | cytosol | - | UKQ_RS15125 or pheA [WP_002289137.1] | -
glutamate racemase | D-Glutamate ⇌ L-glutamate | cytosol | 5.1.1.3 | 1158652.3.1305.peg | -
L-Alanine Transaminase | 2-Oxoglutarate + L-alanine ⇌ L-glutamate + Pyruvate | cytosol | 2.6.1.2 | 1158652.3.1419.peg | -
ATP:L-glutamate 1-phosphotransferase | ATP + L-glutamate + H+ ⇌ ADP + L-Glutamyl 1-phosphate | cytosol | - | E6A31_RS09165 [WP_002295135.1] or UKQ_RS05540 | -
Glutamine Synthetase | ATP + L-glutamate + Ammonium → ADP + L-glutamine + H+ + phosphate | cytosol | 6.3.1.2 | 1158652.3.2176_18.peg | -
glutaminase | L-glutamine + H2O → L-glutamate + Ammonium | cytosol | 1.4.1.13, 1.4.7.1, 3.5.1.2, 3.5.1.38, 4.3.3.6, 6.3.4.2, 6.3.5.2, 6.3.5.4, 6.3.5.5 | 1158652.3.1129.peg or 1158652.3.839.peg | -
glutamate dehydrogenase (NADP) | L-glutamate + H2O + NADP+ ⇌ 2-Oxoglutarate + H+ + NADPH + Ammonium | cytosol | 1.4.1.4 | 1158652.3.562_8.peg | -

Genes: 1158652.3.1419.peg, E6A31_RS09165, UKQ_RS05540, 1158652.3.2176_18.peg, 1158652.3.562_8.peg, UKQ_RS15125, pheA, 1158652.3.1129.peg, 1158652.3.839.peg, 1158652.3.1305.peg